Purine metabolism in Intestinimonas butyriciproducens
Subsystem of KBase model GCF_001454945.1, a genome-scale metabolic model of Intestinimonas butyriciproducens. It holds 50 reactions and 35 genes.
The model file names no subsystems; reactions are grouped by the subsystem or pathway that their identifiers have in BiGG, VMH, KEGG or MetaCyc, so a group may be only a fragment of its pathway.

1. ATP:AMP phosphotransferase, EC 2.7.4.3
   ATP + AMP + H+ <=> 2 ADP  (cytosol)
   Genes: IB211_RS14220

2. 1-(5-Phospho-D-ribosyl)-5-amino-4-imidazolecarboxylate carboxy-lyase, EC 4.1.1.21
   H+ + 5'-Phosphoribosyl-4-carboxy-5-aminoimidazole => CO2 + AIR  (cytosol)
   Genes: IB211_RS09985 or IB211_RS09985

3. 2-(Formamido)-N1-(5-phosphoribosyl)acetamidine cyclo-ligase (ADP-forming), EC 6.3.3.1
   ATP + 5'-Phosphoribosylformylglycinamidine <=> ADP + Phosphate + H+ + AIR  (cytosol)
   Genes: IB211_RS10000

4. 2'-Deoxyguanosine 5'-monophosphate phosphohydrolase, EC 3.1.3.5
   H2O + dGMP => Phosphate + Deoxyguanosine  (cytosol)
   Genes: IB211_RS13895 and IB211_RS06615

5. Deoxyguanosine:orthophosphate ribosyltransferase, EC 2.4.2.1, 2.4.2.4
   Phosphate + Deoxyguanosine <=> Guanine + deoxyribose-1-phosphate  (cytosol)
   Genes: IB211_RS01855

6. guanosine:phosphate alpha-D-ribosyltransferase, EC 2.4.2.1, 2.4.2.15
   Phosphate + Guanosine <=> Guanine + Ribose 1-phosphate  (cytosol)
   Genes: IB211_RS01855

7. GMP:diphosphate 5-phospho-alpha-D-ribosyltransferase, EC 2.4.2.22, 2.4.2.7, 2.4.2.8
   PRPP + Guanine => PPi + H+ + GMP  (cytosol)
   Genes: IB211_RS15110

8. Guanosine 5'-monophosphate phosphohydrolase, EC 3.1.3.5
   H2O + GMP => Phosphate + Guanosine  (cytosol)
   Genes: IB211_RS13895 and IB211_RS06615

9. Guanosine ribohydrolase, EC 3.2.2.1, 3.2.2.8
   H2O + Guanosine <=> D-Ribose + Guanine  (cytosol)
   Genes: IB211_RS11355

10. Adenosine ribohydrolase, EC 3.2.2.1, 3.2.2.7, 3.2.2.8
   H2O + Adenosine <=> D-Ribose + Adenine  (cytosol)
   Genes: IB211_RS11355

11. Xanthosine ribohydrolase, EC 3.2.2.1, 3.2.2.8
   H2O + Xanthosine <=> D-Ribose + XAN  (cytosol)
   Genes: IB211_RS11355

12. Inosine ribohydrolase, EC 3.2.2.1, 3.2.2.2, 3.2.2.8
   H2O + Inosine <=> D-Ribose + HYXN  (cytosol)
   Genes: IB211_RS11355

13. IMP:diphosphate phospho-D-ribosyltransferase, EC 2.4.2.8
   PRPP + HYXN => PPi + H+ + IMP  (cytosol)
   Genes: IB211_RS15110

14. IMP:L-aspartate ligase (GDP-forming), EC 6.3.4.4
   GTP + L-Aspartate + IMP => Phosphate + GDP + 2 H+ + Adenylosuccinate  (cytosol)
   Genes: IB211_RS08250

15. N6-(1,2-dicarboxyethyl)AMP AMP-lyase (fumarate-forming), EC 4.3.2.2
   Adenylosuccinate <=> AMP + Fumarate  (cytosol)
   Genes: IB211_RS08590

16. 1-(5'-Phosphoribosyl)-5-amino-4-(N-succinocarboxamide)-imidazole AMP-lyase, EC 4.3.2.2
   SAICAR <=> H+ + Fumarate + AICAR  (cytosol)
   Genes: IB211_RS08590

17. 10-Formyltetrahydrofolate:5'-phosphoribosyl-5-amino-4-imidazolecarboxamide formyltransferase, EC 2.1.2.3
   10-Formyltetrahydrofolate + AICAR <=> Tetrahydrofolate + FAICAR  (cytosol)
   Genes: IB211_RS10015

18. 10-Formyltetrahydrofolate:5'-phosphoribosylglycinamide formyltransferase, EC 2.1.2.2
   10-Formyltetrahydrofolate + GAR <=> H+ + Tetrahydrofolate + N-Formyl-GAR  (cytosol)
   Genes: IB211_RS10005

19. 5'-Phosphoribosylformylglycinamide:L-glutamine amido-ligase (ADP-forming), EC 6.3.5.3
   H2O + ATP + L-Glutamine + N-Formyl-GAR => ADP + Phosphate + L-Glutamate + H+ + 5'-Phosphoribosylformylglycinamidine  (cytosol)
   Genes: IB211_RS01275

20. IMP 1,2-hydrolase (decyclizing), EC 2.1.2.3, 3.5.4.10
   H2O + IMP <=> FAICAR  (cytosol)
   Genes: IB211_RS10015

21. Inosine 5'-monophosphate phosphohydrolase, EC 3.1.3.5, 3.1.3.99
   H2O + IMP => Phosphate + Inosine  (cytosol)
   Genes: IB211_RS13895 and IB211_RS06615

22. inosine:phosphate alpha-D-ribosyltransferase, EC 2.4.2.1, 2.4.2.15
   Phosphate + Inosine <=> HYXN + Ribose 1-phosphate  (cytosol)
   Genes: IB211_RS01855

23. hypoxanthine:NAD+ oxidoreductase, EC 1.17.1.4
   H2O + NAD + HYXN <=> NADH + H+ + XAN  (cytosol)
   Genes: (IB211_RS15735 and IB211_RS13500) or IB211_RS15730 or (IB211_RS13500 and IB211_RS15725)

24. xanthine:NAD+ oxidoreductase, EC 1.1.1.204, 1.17.1.4
   H2O + NAD + XAN => NADH + H+ + Urate  (cytosol)
   Genes: IB211_RS13500 and IB211_RS15725 and IB211_RS15730 and IB211_RS15735

25. XMP:pyrophosphate phosphoribosyltransferase, EC 2.4.2.22, 2.4.2.8
   PRPP + XAN => PPi + H+ + XMP  (cytosol)
   Genes: IB211_RS15110 or (IB211_RS04975 and IB211_RS15825)

26. Xanthosine-5'-phosphate:L-glutamine amido-ligase (AMP-forming), EC 6.3.5.2
   H2O + ATP + L-Glutamine + XMP => PPi + AMP + L-Glutamate + 3 H+ + GMP  (cytosol)
   Genes: IB211_RS08705 and IB211_RS08600

27. ATP:GMP phosphotransferase, EC 2.7.4.8
   ATP + H+ + GMP <=> ADP + GDP  (cytosol)
   Genes: IB211_RS07605

28. Xanthosine 5'-phosphate phosphohydrolase, EC 3.1.3.5
   H2O + XMP => Phosphate + Xanthosine  (cytosol)
   Genes: IB211_RS13895 and IB211_RS06615

29. Xanthosine:orthophosphate ribosyltransferase, EC 2.4.2.-, 2.4.2.1
   Phosphate + Xanthosine <=> XAN + Ribose 1-phosphate  (cytosol)
   Genes: IB211_RS01855

30. Adenosine:phosphate alpha-D-ribosyltransferase, EC 2.4.2.1
   Phosphate + Adenosine <=> Adenine + Ribose 1-phosphate  (cytosol)
   Genes: IB211_RS01855

31. Deoxyadenosine:orthophosphate ribosyltransferase, EC 2.4.2.1
   Phosphate + Deoxyadenosine <=> Adenine + deoxyribose-1-phosphate  (cytosol)
   Genes: IB211_RS01855

32. AMP:diphosphate phospho-D-ribosyltransferase, EC 2.4.2.7, 2.4.2.8
   PRPP + Adenine => PPi + AMP + H+  (cytosol)

33. Deoxyinosine:orthophosphate ribosyltransferase, EC 2.4.2.1, 2.4.2.4
   Phosphate + Deoxyinosine <=> HYXN + deoxyribose-1-phosphate  (cytosol)
   Genes: IB211_RS01855

34. IMP:NAD+ oxidoreductase, EC 1.1.1.205
   H2O + NAD + IMP <=> NADH + H+ + XMP  (cytosol)
   Genes: IB211_RS09360

35. Guanine aminohydrolase, EC 3.5.4.3
   H2O + H+ + Guanine => NH3 + XAN  (cytosol)
   Genes: IB211_RS06095

36. 2'-Deoxyguanosine 5'-triphosphate:oxydized-thioredoxin 2'-oxidoreductase, EC 1.17.4.2
   GTP + trdrd => H2O + dGTP + trdox  (cytosol)
   Genes: IB211_RS12325

37. rxn04457
   5-Hydroxy-2-oxo-4-ureido-2,5-dihydro-1H-imidazole-5-carboxylate => CO2 + (R)-Allantoin  (cytosol)

38. 5-phosphoribosylamine:diphosphate phospho-alpha-D-ribosyltransferase (glutamate-amidating), EC 2.4.2.14
   H2O + L-Glutamine + PRPP => PPi + L-Glutamate + H+ + 5-Phosphoribosylamine  (cytosol)
   Genes: IB211_RS09995 and IB211_RS06620

39. 5-Phospho-D-ribosylamine:glycine ligase (ADP-forming), EC 6.3.4.13
   ATP + Glycine + 5-Phosphoribosylamine => ADP + Phosphate + H+ + GAR  (cytosol)
   Genes: IB211_RS10025

40. Adenosine 5'-monophosphate phosphohydrolase, EC 3.1.3.5
   H2O + AMP => Phosphate + Adenosine  (cytosol)
   Genes: IB211_RS13895 and IB211_RS06615

41. ATP:(d)GMP phosphotransferase, EC 2.7.4.12, 2.7.4.8
   ATP + H+ + dGMP <=> ADP + dGDP  (cytosol)
   Genes: IB211_RS07605

42. 1-(5-Phosphoribosyl)-5-amino-4-carboxyimidazole:L-aspartate ligase (ADP-forming), EC 6.3.2.6
   ATP + L-Aspartate + 5'-Phosphoribosyl-4-carboxy-5-aminoimidazole => ADP + Phosphate + H+ + SAICAR  (cytosol)
   Genes: IB211_RS09990

43. ADPribose ribophosphohydrolase, EC 3.6.1.-, 3.6.1.13, 3.6.1.21
   H2O + ADPribose => AMP + 2 H+ + ribose-5-phosphate  (cytosol)
   Genes: IB211_RS13690

44. ATP:GTP 3'-diphosphotransferase, EC 2.7.6.5
   ATP + GTP <=> AMP + 2 H+ + Guanosine 5'-triphosphate,3'-diphosphate  (cytosol)
   Genes: IB211_RS00685

45. ATP:dAMP phosphotransferase, EC 2.7.4.11, 2.7.4.3
   ATP + H+ + dAMP <=> ADP + dADP  (cytosol)
   Genes: IB211_RS14220

46. 2',3'-Cyclic AMP 3'-nucleotidohydrolase, EC 3.1.4.16
   H2O + 2',3'-Cyclic AMP => H+ + 3'-AMP  (cytosol)
   Genes: IB211_RS10075 and IB211_RS11835

47. 2',3'-Cyclic GMP 3'-nucleotidohydrolase, EC 3.1.4.16
   H2O + 2',3'-Cyclic GMP => H+ + Gp  (cytosol)
   Genes: IB211_RS10075 and IB211_RS11835

48. 2'-Deoxyadenosine 5'-monophosphate phosphohydrolase, EC 3.1.3.5
   H2O + dAMP => Phosphate + Deoxyadenosine  (cytosol)
   Genes: IB211_RS13895 and IB211_RS06615

49. ATP:carbamate phosphotransferase, EC 2.7.2.2
   ATP + CO2 + NH3 <=> ADP + 2 H+ + Carbamoylphosphate  (cytosol)
   Genes: IB211_RS13480 and IB211_RS15740

50. 2'-Deoxyadenosine 5'-triphosphate:oxydized-thioredoxin 2'-oxidoreductase, EC 1.17.4.2
   ATP + trdrd => H2O + dATP + trdox  (cytosol)
   Genes: IB211_RS12325

Genes: IB211_RS15110, IB211_RS01855, IB211_RS08590, IB211_RS15735, IB211_RS13500, IB211_RS15730, IB211_RS15725, IB211_RS14220, IB211_RS13895, IB211_RS06615, IB211_RS09985, IB211_RS08705, IB211_RS08600, IB211_RS12325, IB211_RS11355, IB211_RS09995, IB211_RS06620, IB211_RS08250, IB211_RS07605, IB211_RS09990, IB211_RS04975, IB211_RS15825, IB211_RS10015, IB211_RS13690, IB211_RS10025, IB211_RS00685, IB211_RS10000, IB211_RS10075, IB211_RS11835, IB211_RS09360, IB211_RS01275, IB211_RS13480, IB211_RS15740, IB211_RS06095, IB211_RS10005